One subsystem of EMBL GEMs Lactobacillus dextrinicus DSM 20335, a genome-scale metabolic model of Lactobacillus dextrinicus DSM 20335: 9 reactions and 6 genes.
The model file names no subsystems; reactions are grouped by the subsystem or pathway that their identifiers have in BiGG, VMH, KEGG or MetaCyc, so a group may be only a fragment of its pathway.

1. Alanyl aminopeptidase (cys-gly), EC 3.4.13.18
   Cys-Gly + H2O → L-Cysteine + Glycine  (cytosol)
   Genes: WP_057756447.1 or WP_057757532.1

2. Cysteine synthase  Thiosulfate, EC 2.5.1.47, 2.5.1.49, 4.2.99.8
   O-Acetyl-L-serine + Reduced thioredoxin + Thiosulfate ⇌ Acetate + L-Cysteine + H+ + Sulfite + Oxidized thioredoxin  (cytosol)
   Genes: WP_057757737.1

3. Cysteine desulfurase
   L-Cysteine → L-Alanine + Sulfur  (cytosol)
   Genes: WP_057757532.1

4. Sulfite reductase  NADPH2, EC 1.8.1.2
   5 H+ + 3 NADPH + Sulfite → 3 H2O + Hydrogen sulfide + 3 NADP+  (cytosol)
   Genes: WP_057754108.1

5. Cysteine synthase, EC 2.5.1.65
   O-Acetyl-L-serine + Hydrogen sulfide → Acetate + L-Cysteine + H+  (cytosol)
   Genes: WP_057757737.1

6. Cysteine synthase, EC 2.5.1.47, 2.5.1.65
   O-Acetyl-L-serine + Hydrogen sulfide → Acetate + L-Cysteine  (cytosol)
   Genes: WP_057757737.1

7. Sulfate adenyltransferase, EC 2.7.7.4
   ATP + GTP + H2O + Sulfate → Adenosine 5'-phosphosulfate + GDP + Phosphate + Diphosphate  (cytosol)
   Genes: WP_057757390.1

8. Serine O-acetyltransferase, EC 2.3.1.30
   Acetyl-CoA + L-Serine ⇌ O-Acetyl-L-serine + CoA  (cytosol)
   Genes: WP_057755206.1

9. O-acetyl-L-serine sulfhydrylase, EC 2.5.1.47
   O-Acetyl-L-serine + Thiosulfate → Acetate + S-Sulfo-L-cysteine  (cytosol)
   Genes: WP_057757737.1

Genes: WP_057757737.1, WP_057756447.1, WP_057757532.1, WP_057757390.1, WP_057755206.1, WP_057754108.1

Subsystem: Cysteine Metabolism